AGORA2 Salmonella enterica subsp enterica serovar Enteritidis str 77 2659: genome-scale metabolic model of Salmonella enterica subsp enterica serovar Enteritidis str 77 2659 (version 2.01)
AGORA2 reconstructs the metabolism of human-associated microbes: drafts from KBase/ModelSEED refined with the DEMETER pipeline (Heinken et al. 2023, PMID 36658342).

The model has 1883 reactions, 1537 metabolites and 948 genes. Metabolites by compartment: cytosol 1161, extracellular space 188, periplasm 188.

Subsystems (reactions, genes):
- Transport, periplasmatic: 406, 0
- Exchange/demand reaction: 206, 101
- Glycerophospholipid metabolism: 189, 26
- Fatty acid synthesis: 127, 8
- Nucleotide interconversion: 75, 43
- Vitamin B12 metabolism: 36, 28
- Glycolysis/gluconeogenesis: 35, 36
- Cell wall biosynthesis: 35, 23
- Arginine and proline metabolism: 33, 33
- Valine, leucine, and isoleucine metabolism: 31, 33
- Reactions with no subsystem: 31, 17
- Lipopolysaccharide biosynthesis: 30, 24
- Pentose phosphate pathway: 28, 30
- Ubiquinone and other terpenoid-quinone biosynthesis: 24, 18
- Pyruvate metabolism: 24, 33
- Folate metabolism: 23, 18
- Pyrimidine synthesis: 23, 17
- Citric acid cycle: 22, 34
- Starch and sucrose metabolism: 21, 14
- Methionine and cysteine metabolism: 20, 23
- Fructose and mannose metabolism: 19, 20
- Peptide metabolism: 18, 7
- Glycine, serine, alanine, and threonine metabolism: 18, 24
- NAD metabolism: 18, 18
- Biotin metabolism: 17, 9
- Histidine metabolism: 17, 15
- Pentose and glucuronate interconversions: 16, 19
- Aminosugar metabolism: 16, 16
- Lysine metabolism: 15, 12
- Terpenoid backbone biosynthesis: 15, 9
- Tyrosine metabolism: 14, 17
- Vitamin B6 metabolism: 13, 13
- Purine catabolism: 13, 13
- Purine synthesis: 13, 12
- Thiamine metabolism: 13, 14
- Vitamin B2 metabolism: 13, 14
- CoA synthesis: 12, 11
- Pyrimidine catabolism: 12, 9
- Propanoate metabolism: 11, 17
- Drug metabolism: 11, 2
- Phenylalanine metabolism: 11, 21
- Glyoxylate and dicarboxylate metabolism: 11, 22
- Butanoate metabolism: 10, 9
- Fatty acid oxidation: 10, 7
- Alanine and aspartate metabolism: 10, 17
- Glutamate metabolism: 9, 14
- Tryptophan metabolism: 9, 12
- Heme synthesis: 9, 8
- Galactose metabolism: 9, 10
- Glutathione metabolism: 8, 12
- Urea cycle: 7, 10
- Ascorbate and aldarate metabolism: 6, 4
- Sulfur metabolism: 6, 8
- Unassigned: 6, 11
- Others: 5, 6
- Beta-alanine metabolism: 4, 3
- Nucleotide salvage pathway: 4, 4
- Cholesterol metabolism: 4, 3
- Tetrahydrobiopterin metabolism: 3, 2
- Plant polysaccharide degradation: 3, 1
- Inositol phosphate metabolism: 3, 1
- Nitrogen metabolism: 3, 2
- ROS detoxification: 3, 7
- Biosynthesis of siderophore group nonribosomal peptides: 2, 2
- Nucleotide sugar metabolism: 2, 5
- tRNA Charging: 2, 2
- Carbon fixation pathways in prokaryotes: 1, 2
- Phosphonate and phosphinate metabolism: 1, 1
- Aminobenzoate degradation: 1, 2
- Transport, extracellular: 1, 0
- Miscellaneous: 1, 2
- Squalene and cholesterol synthesis: 1, 1
- Aminophosphonate metabolism: 1, 1
- Oxidative phosphorylation: 1, 1
- Lipoate metabolism: 1, 2
- Selenoamino acid metabolism: 1, 1
- Naphthalene degradation: 1, 1